Primary bile acid biosynthesis in Microcystis aeruginosa PCC 7005
Subsystem of Microcystis_aeruginosa_PCC_7005_net_KBase_model (jackmeersman/ComputationalBiologyResearch), a genome-scale metabolic model of Microcystis aeruginosa PCC 7005. It holds 4 reactions and 3 genes.
The model file names no subsystems; reactions are grouped by the subsystem or pathway that their identifiers have in BiGG, VMH, KEGG or MetaCyc, so a group may be only a fragment of its pathway.

reaction | equation | compartment | EC | gene rule | PMID
chenodeoxycholoyltaurine amidohydrolase | H2O + Taurochenodeoxycholate ⇌ Taurine + Chenodiol | cytosol_0 | 3.5.1.24, 3.5.1.74 | kb|g.215702.CDS.4229 or kb|g.215702.CDS.3278 or kb|g.215702.CDS.2315 | -
Taurocholate amidohydrolase | H2O + Taurocholate ⇌ Taurine + Cholate | cytosol_0 | 3.5.1.24 | kb|g.215702.CDS.3278 or kb|g.215702.CDS.4229 or kb|g.215702.CDS.2315 | -
Glycocholate amidohydrolase | H2O + Glycocholate ⇌ Glycine + Cholate | cytosol_0 | 3.5.1.24 | kb|g.215702.CDS.3278 or kb|g.215702.CDS.4229 or kb|g.215702.CDS.2315 | -
Glycochenodeoxycholate amidohydrolase | H2O + Glycochenodeoxycholate ⇌ Glycine + Chenodiol | cytosol_0 | 3.5.1.24 | kb|g.215702.CDS.4229 or kb|g.215702.CDS.3278 or kb|g.215702.CDS.2315 | -